One subsystem of AGORA2 Klebsiella pneumoniae subsp rhinoscleris ATCC 13884, a genome-scale metabolic model of Klebsiella pneumoniae subsp rhinoscleris ATCC 13884, version 2.01: 20 reactions and 25 genes.
Reactions are grouped by the subsystem they have in other AGORA2 strains.

1. L-aspartate oxidase, EC 1.4.3.16
   L-aspartate + H2O + O2 => Hydrogen peroxide + Ammonium + Oxaloacetate  (cytoplasm)
   Genes: WP_004144357.1 or BN1223_RS11400

2. L-aspartate oxidase, EC 1.4.3.16
   L-aspartate + Fumarate => H+ + Iminoaspartate + Succinate  (cytoplasm)

3. quinolinate synthase, EC 4.1.99.-
   Dihydroxyacetone phosphate + Iminoaspartate => 2 H2O + phosphate + quinolinate(2-)  (cytoplasm)
   Genes: 667127.3.810.peg

4. Nicotinate-Nucleotide Diphosphorylase (Carboxylating), EC 2.4.2.19
   2 H+ + 5-Phospho-alpha-D-ribose 1-diphosphate + quinolinate(2-) => CO2 + Nicotinate D-ribonucleotide + Diphosphate  (cytoplasm)
   Genes: 667127.3.4621.peg

5. Nicotinate-Nucleotide Adenylyltransferase, EC 2.7.7.1, 2.7.7.18
   ATP + H+ + Nicotinate D-ribonucleotide => Deamino-NAD+ + Diphosphate  (cytoplasm)
   Genes: 667127.3.886.peg

6. NAD synthase (nh3), EC 6.3.1.5, 6.3.5.1
   ATP + Deamino-NAD+ + Ammonium => AMP + H+ + NAD+ + Diphosphate  (cytoplasm)
   Genes: 667127.3.727.peg

7. NAD Synthase (Glutamine-Hydrolysing), EC 6.3.5.1
   ATP + Deamino-NAD+ + L-glutamine + H2O => AMP + L-glutamate + H+ + NAD+ + Diphosphate  (cytoplasm)
   Genes: WP_004144345.1

8. Nicotinate-nucleotide dimethylbenzimidazole phosphoribosyltransferase, EC 2.4.2.21
   5,6-Dimethylbenzimidazole + Nicotinate D-ribonucleotide => N1-(5-Phospho-alpha-D-ribosyl)-5,6-dimethylbenzimidazole + H+ + Nicotinate  (cytoplasm)
   Genes: BN1223_RS09050 or WP_004143920.1

9. NAPRTase, EC 2.4.2.11
   H+ + Nicotinate + 5-Phospho-alpha-D-ribose 1-diphosphate => Nicotinate D-ribonucleotide + Diphosphate  (cytoplasm)
   Genes: WP_032451712.1 or BN1223_RS00175

10. Nicotinate D-Ribonucleotide Phosphohydrolase, EC 3.1.3.-, 3.1.3.5
   H2O + Nicotinate D-ribonucleotide => Nicotinate D-ribonucleoside + phosphate  (cytoplasm)
   Genes: BN1223_RS03245 or BN1223_RS24990

11. nucleotide phosphatase, EC 2.4.2.1
   H+ + Nicotinate + alpha-D-Ribose 1-phosphate <=> Nicotinate D-ribonucleoside + phosphate  (cytoplasm)
   Genes: BN1223_RS18540 or WP_004146031.1

12. L-aspartate oxidase, EC 1.4.3.16
   L-aspartate + O2 => Hydrogen peroxide + H+ + Iminoaspartate  (cytoplasm)
   Genes: 667127.3.2339.peg

13. NAD Kinase, EC 2.7.1.23
   ATP + NAD+ => ADP + H+ + NADP+  (cytoplasm)
   Genes: BN1223_RS23960

14. NAD kinase (dTTP), EC 2.7.1.23
   dTTP + NAD+ => dTDP + H+ + NADP+  (cytoplasm)
   Genes: BN1223_RS23960

15. NADP phosphatase, EC 3.1.3.-, 3.1.3.1, 3.1.3.2
   H2O + NADP+ => NAD+ + phosphate  (cytoplasm)
   Genes: WP_002911505.1

16. nicotinamide-nucleotide adenylyltransferase, EC 2.7.7.1, 2.7.7.18
   ATP + H+ + NMN => NAD+ + Diphosphate  (cytoplasm)
   Genes: BN1223_RS18570 or BN1223_RS01710

17. NMN phosphatase, EC 3.1.3.2
   ADP + H+ + NMN => ATP + N-Ribosylnicotinamide  (cytoplasm)
   Genes: BN1223_RS18570 or BN1223_RS18750

18. Purine-Nucleoside Phosphorylase, EC 2.4.2.-, 2.4.2.1
   phosphate + N-Ribosylnicotinamide <=> H+ + Nicotinamide + alpha-D-Ribose 1-phosphate  (cytoplasm)
   Genes: BN1223_RS18540 or WP_004146031.1

19. nicotinamidase, EC 3.5.1.19
   H2O + Nicotinamide => Nicotinate + Ammonium  (cytoplasm)
   Genes: WP_002898927.1 or BN1223_RS04655

20. NAD(P) transhydrogenase (B-specific), EC 1.6.1.1
   NAD+ + NADPH <=> NADH + NADP+  (cytoplasm)
   Genes: BN1223_RS03520 or BN1223_RS03515

Genes: WP_004144357.1, BN1223_RS11400, 667127.3.2339.peg, BN1223_RS23960, WP_002911505.1, 667127.3.727.peg, WP_004144345.1, WP_032451712.1, BN1223_RS00175, BN1223_RS18570, BN1223_RS01710, BN1223_RS18750, WP_002898927.1, BN1223_RS04655, 667127.3.886.peg, BN1223_RS09050, WP_004143920.1, 667127.3.4621.peg, BN1223_RS18540, WP_004146031.1, BN1223_RS03245, BN1223_RS24990, 667127.3.810.peg, BN1223_RS03520, BN1223_RS03515

Subsystem: NAD metabolism